One subsystem of AGORA2 Lactobacillus crispatus CTV 05, a genome-scale metabolic model of Lactobacillus crispatus CTV 05, version 2.01: 17 reactions and 22 genes.
Reactions are grouped by the subsystem they have in other AGORA2 strains.

- D-Allose + ATP ⇌ ADP + D-Allose 6-phosphate + H+ in the cytoplasm. ATP:D-allose 6-phosphotransferase, encoded by E6A57_RS07455.
- ATP + Erythritol ⇌ ADP + D-Erythritol 4-phosphate in the cytoplasm. ATP:erythritol 4-phosphotransferase, encoded by WP_005728210.1 or LBKG_RS09410.
- ATP + L-fucose → ADP + L-Fucose 1-phosphate + H+ in the cytoplasm. Fucokinase (EC 2.7.1.52), encoded by LBKG_RS01075 or pfkB.
- ATP + D-Mannose → ADP + H+ + D-Mannose 6-phosphate in the cytoplasm. Hexokinase (D-Mannose:ATP) (EC 2.7.1.1, 2.7.1.7), no gene assigned.
- D-Mannose 6-phosphate ⇌ D-Fructose 6-phosphate in the cytoplasm. Mannose-6-Phosphate Isomerase (EC 5.3.1.8), encoded by LBKG_RS00520 or WP_005718227.1 or LBKG_RS05040 or WP_005727831.1.
- D-Fructose 6-phosphate + phosphate → Acetyl phosphate + D-Erythrose 4-phosphate + H2O in the cytoplasm. D-Fructose-6-phosphate D-erythrose-4-phosphate-lyase (EC 4.1.2.22), encoded by LBKG_RS06780.
- D-Fructose 6-phosphate + ITP(3-) ⇌ D-Fructose 1,6-bisphosphate + H+ + IDP(3-) in the cytoplasm. ITP:D-fructose-6-phosphate 1-phosphotransferase, encoded by LBKG_RS09875.
- D-Mannitol 1-phosphate + NAD+ ⇌ D-Fructose 6-phosphate + H+ + NADH in the cytoplasm. mannitol-1-phosphate 5-dehydrogenase (EC 1.1.1.17), encoded by LBKG_RS10955 or WP_005720867.1 or LBKG_RS10955 or WP_005720867.1.
- D-Fructose 6-phosphate + UTP → D-Fructose 1,6-bisphosphate + H+ + UDP in the cytoplasm. UTP:D-Fructose-6-Phosphate 1-Phosphotransferase, encoded by LBKG_RS09875.
- L-Rhamnulose 1-phosphate ⇌ Dihydroxyacetone phosphate + (S)-lactaldehyde in the cytoplasm. Rhamnulose-1-phosphate aldolase (EC 4.1.2.19), encoded by LBKG_RS06780.
- D-Fructose 1-phosphate ⇌ Dihydroxyacetone phosphate + D-Glyceraldehyde in the cytoplasm. D-Fructose 1-Phosphate D-Glyceraldehyde-3-Phosphate-Lyase (EC 4.1.2.13), encoded by LBKG_RS07550.
- ATP + D-Glyceraldehyde → ADP + Glyceraldehyde 3-phosphate + H+ in the cytoplasm. Triokinase (EC 2.7.1.28), encoded by LBKG_RS05185 or WP_005722750.1.
- H2O + NAD+ + Salicylaldehyde ⇌ 2 H+ + NADH + Salicylic acid, o-Hydroxybenzoic acid in the cytoplasm. salicylaldehyde:NAD+ oxidoreductase, encoded by LBKG_RS08235 or WP_005728103.1.
- D-glucose ⇌ D-Fructose in the cytoplasm. xylose isomerase (EC 5.3.1.5), encoded by WP_005718758.1 or LBKG_RS05010.
- ATP + D-Fructose → ADP + D-Fructose 6-phosphate + H+ in the cytoplasm. Hexokinase (D-Fructose:ATP) (EC 2.7.1.1, 2.7.1.4), no gene assigned.
- ATP + D-Fructose → ADP + D-Fructose 1-phosphate + H+ in the cytoplasm. Ketohexokinase (EC 2.7.1.3), encoded by LBKG_RS00315 or LBKG_RS02460.
- D-Tagatose 6-phosphate + UTP ⇌ H+ + D-Tagatose 1,6-biphosphate + UDP in the cytoplasm. UTP:D-Tagatose 6-phosphate 1-phosphotransferase, encoded by LBKG_RS09875.

Genes: E6A57_RS07455, WP_005728210.1, LBKG_RS09410, LBKG_RS06780, LBKG_RS07550, LBKG_RS01075, pfkB, LBKG_RS09875, LBKG_RS00315, LBKG_RS02460, LBKG_RS10955, WP_005720867.1, LBKG_RS00520, WP_005718227.1, LBKG_RS05040, WP_005727831.1, LBKG_RS08235, WP_005728103.1, LBKG_RS05185, WP_005722750.1, WP_005718758.1, LBKG_RS05010

Subsystem: Fructose and mannose metabolism